Fructose and mannose metabolism - Haloarcula hispanica ATCC 33960
KEGG pathway hhi00051
Organism: Haloarcula hispanica ATCC 33960 (Prokaryotes > Archaea > Methanobacteriota > Haloarcula)
The steps and any description are KEGG's general ones. This genome's genes are matched to them by orthology.
Class: Metabolism > Carbohydrate metabolism

[GDP-Man biosynthesis, Man => GDP-Man (module M01015, partly present)]
1. D-Mannose => D-Mannose 6-phosphate. Reaction R01326. No gene is listed for this step.
2. D-Mannose 6-phosphate <=> D-Mannose 1-phosphate (R01818, EC 5.4.2.8). Catalysed by phosphomannomutase / phosphoglucomutase: manB2 (HAH_2952).
3. D-Mannose 1-phosphate => GDP-mannose. GTP + D-Mannose 1-phosphate <=> Diphosphate + GDP-mannose (R00885, EC 2.7.7.13). Catalysed by mannose-1-phosphate guanylyltransferase: manC (HAH_0029).

[Further reactions]
  D-Fructose 1,6-bisphosphate => D-Fructose 6-phosphate. D-Fructose 1,6-bisphosphate + H2O <=> D-Fructose 6-phosphate + Orthophosphate (R00762, EC 3.1.3.11). Catalysed by fructose-1,6-bisphosphatase I: fbp1 (HAH_1419), fbp2 (HAH_1743).
  D-Fructose 1,6-bisphosphate <=> D-Glyceraldehyde 3-phosphate. D-Fructose 1,6-bisphosphate <=> Glycerone phosphate + D-Glyceraldehyde 3-phosphate (R01068, EC 4.1.2.13). Catalysed by fructose-bisphosphate aldolase, class I: fbaB1 (HAH_1079); fructose-bisphosphate aldolase / 2-amino-3,7-dideoxy-D-threo-hept-6-ulosonate synthase: fbaB2 (HAH_2396).
  D-Glyceraldehyde 3-phosphate <=> Glycerone phosphate (R01015, EC 5.3.1.1). Catalysed by triosephosphate isomerase (TIM): tpiA (HAH_1106).
  D-Fructose => D-Fructose 1-phosphate. ATP + D-Fructose <=> ADP + D-Fructose 1-phosphate (R00866, EC 2.7.1.3). Catalysed by ketohexokinase: HAH_1078.
  D-Fructose 1-phosphate <=> Glycerone phosphate + D-Glyceraldehyde (R02568, EC 4.1.2.13). Catalysed by fructose-bisphosphate aldolase, class I: fbaB1; fructose-bisphosphate aldolase / 2-amino-3,7-dideoxy-D-threo-hept-6-ulosonate synthase: fbaB2.
  D-Fructose 1-phosphate => D-Fructose 1,6-bisphosphate. ATP + D-Fructose 1-phosphate <=> ADP + D-Fructose 1,6-bisphosphate (R13203, EC 2.7.1.56). Catalysed by 1-phosphofructokinase: fruK (HAH_1077).
  D-Fructose => D-Fructose 1-phosphate. Protein N(pi)-phospho-L-histidine + D-Fructose <=> Protein histidine + D-Fructose 1-phosphate (R03232, EC 2.7.1.202). Catalysed by fructose PTS system EIIA component: ptsA (HAH_5176); fructose PTS system EIIB component: ptsB (HAH_5173); fructose PTS system EIIBC or EIIC component: ptsC (HAH_5177).
  L-Rhamnulose => L-Rhamnulose 1-phosphate. ATP + L-Rhamnulose <=> ADP + L-Rhamnulose 1-phosphate (R03014, EC 2.7.1.5). Catalysed by rhamnulokinase: rhaB (HAH_5141).
  D-Sorbitol <=> D-Fructose. D-Sorbitol + NAD+ <=> D-Fructose + NADH + H+ (R00875, EC 1.1.1.14). Catalysed by L-iditol 2-dehydrogenase: qor2 (HAH_5138).
  Mannitol <=> D-Fructose. Mannitol + NAD+ <=> D-Fructose + NADH + H+ (R00868, EC 1.1.1.67). Catalysed by mannitol 2-dehydrogenase: adh5 (HAH_5147).
